AGORA2 Anaerotruncus colihominis DSM 17241: Phenylalanine metabolism
Organism: Anaerotruncus colihominis DSM 17241
11 reactions and 12 genes.

- D-Erythrose 4-phosphate + H2O + Phosphoenolpyruvate -> 2-Dehydro-3-deoxy-D-arabino-heptonate 7-phosphate + phosphate in the cytosol. 3-deoxy-D-arabino-heptulosonate 7-phosphate synthetase (EC 4.1.2.15), encoded by 445972.6.peg.2789 or 445972.6.peg.3772.
- 2-Dehydro-3-deoxy-D-arabino-heptonate 7-phosphate -> 3-Dehydroquinate + phosphate in the cytosol. 3-dehydroquinate synthase (EC 4.2.3.4), encoded by 445972.6.peg.3667.
- 3-Dehydroquinate -> 3-Dehydroshikimate + H2O in the cytosol. 3-dehydroquinate dehydratase, irreversible (EC 4.2.1.10), encoded by 445972.6.peg.2586.
- 3-Dehydroshikimate + H+ + NADPH <-> NADP+ + Shikimate in the cytosol. shikimate dehydrogenase (EC 1.1.1.25), encoded by 445972.6.peg.285.
- ATP + Shikimate -> ADP + H+ + Shikimate 5-phosphate in the cytosol. shikimate kinase (EC 2.7.1.71), encoded by 445972.6.286_1.peg.
- Phosphoenolpyruvate + Shikimate 5-phosphate <-> 5-O-(1-Carboxyvinyl)-3-phosphoshikimate + phosphate in the cytosol. 3-phosphoshikimate 1-carboxyvinyltransferase (EC 2.5.1.19), encoded by 445972.6.3668_6.peg.
- 5-O-(1-Carboxyvinyl)-3-phosphoshikimate -> chorismate + phosphate in the cytosol. chorismate synthase (EC 4.2.3.5), encoded by 445972.6.3669.peg.
- chorismate -> Prephenate in the cytosol. chorismate mutase (EC 5.4.99.5), encoded by 445972.6.3771_10_13.peg.
- L-Arogenate + Oxaloacetate <-> L-aspartate + Prephenate in the cytosol. L-arogenate:2-oxoglutarate aminotransferase (EC 2.6.1.57), encoded by 445972.6.2055_20.peg or 445972.6.2550_21.peg or 445972.6.3480_21.peg.
- H+ + Prephenate -> CO2 + H2O + keto-phenylpyruvate in the cytosol. prephenate dehydratase (EC 4.2.1.51), encoded by 445972.6.3771_10_13.peg.
- 2-Oxoglutarate + L-phenylalanine <-> L-glutamate + keto-phenylpyruvate in the cytosol. Phenylalanine Transaminase (EC 2.6.1.1, 2.6.1.42, 2.6.1.5, 2.6.1.57, 2.6.1.58, 2.6.1.9), encoded by 445972.6.2055_20.peg or 445972.6.2550_21.peg or 445972.6.3480_21.peg.